Path2Models BMID000000141054: D-Glutamine and D-glutamate metabolism
Organism: Sulfolobus islandicus (strain M.16.27)
3 reactions and 11 genes.
The model assigns no subsystems; reactions are grouped by the KEGG pathway of their KEGG reaction, so a group may be only a fragment of its pathway. Arrows are two-way because the pipeline did not curate directions.

reaction | equation | compartment | EC | gene rule | PMID
L-Glutamine amidohydrolase | H2O + L-glutamine zwitterion <=> NH4(+) + L-glutamate | intracellular | 1.4.1.13, 1.4.7.1, 3.5.1.2, 3.5.1.38, 4.3.3.6, 6.3.5.4, 6.3.5.5 | M1627_RS01150 [M1627_0232] or glnA [M1627_1855] or M1627_RS14080 [M1627_2802] or MetaCyc_GH3D_258_MONOMER or MetaCyc_GH3D_1667_MONOMER or MetaCyc_GH3D_1668_MONOMER or MetaCyc_GH3D_1734_MONOMER or MetaCyc_GH3D_1629_MONOMER | -
L-glutamate:NAD+ oxidoreductase (deaminating) | H2O + NAD(+) + L-glutamate <=> H(+) + NADH(2-) + NH4(+) + 2-oxoglutarate | intracellular | 1.4.1.2, 1.4.1.3, 1.4.1.4 | M1627_RS03480 [M1627_0705] or M1627_RS05010 [M1627_1005] or M1627_RS06860 [M1627_1375] | -
L-Glutamate:NADP+ oxidoreductase (deaminating) | H2O + NADP(+) + L-glutamate <=> H(+) + NH4(+) + 2-oxoglutarate + NADPH | intracellular | 1.4.1.13, 1.4.1.2, 1.4.1.3, 1.4.1.4 | M1627_RS03480 [M1627_0705] or M1627_RS05010 [M1627_1005] or M1627_RS06860 [M1627_1375] or MetaCyc_GH3D_1629_MONOMER | -